One subsystem of AGORA2 Staphylococcus aureus subsp aureus CIG2018, a genome-scale metabolic model of Staphylococcus aureus subsp aureus CIG2018, version 2.01: 11 reactions and 11 genes.

reaction | equation | compartment | EC | gene rule | PMID
adenylsuccinate lyase | N6-(1,2-Dicarboxyethyl)-AMP <-> AMP + Fumarate | cytosol | 4.3.2.2 | DH52_RS16370 | -
adenylosuccinate lyase | (S)-2-[5-Amino-1-(5-phospho-D-ribosyl)imidazole-4-carboxamido]succinate <-> 5-Amino-1-(5-Phospho-D-ribosyl)imidazole-4-carboxamide + Fumarate | cytosol | 4.3.2.2 | DH52_RS16370 | -
Phosphoribosylaminoimidazolecarboxamide Formyltransferase | 10-Formyltetrahydrofolate + 5-Amino-1-(5-Phospho-D-ribosyl)imidazole-4-carboxamide <-> 5-Formamido-1-(5-phospho-D-ribosyl)imidazole-4-carboxamide + 5,6,7,8-Tetrahydrofolate | cytosol | 2.1.2.3 | 931450.3.1342_12.peg | -
IMP Cyclohydrolase | H2O + IMP <-> 5-Formamido-1-(5-phospho-D-ribosyl)imidazole-4-carboxamide | cytosol | 2.1.2.3, 3.5.4.10 | 931450.3.1342_12.peg | -
Glutamine Phosphoribosyldiphosphate Amidotransferase | L-glutamine + H2O + 5-Phospho-alpha-D-ribose 1-diphosphate -> L-glutamate + Diphosphate + 5-Phospho-beta-D-ribosylamine | cytosol | 2.4.2.14 | 931450.3.1339.peg | -
phosphoribosylglycinamide synthetase | ATP + Glycine + 5-Phospho-beta-D-ribosylamine -> ADP + N1-(5-Phospho-D-ribosyl)glycinamide + H+ + phosphate | cytosol | 6.3.4.13 | 931450.3.1343.peg | -
phosphoribosylglycinamide formyltransferase, irreversible | 10-Formyltetrahydrofolate + N1-(5-Phospho-D-ribosyl)glycinamide -> N2-Formyl-N1-(5-phospho-D-ribosyl)glycinamide + H+ + 5,6,7,8-Tetrahydrofolate | cytosol | 2.1.2.2 | 931450.3.1341_3.peg | -
Phosphoribosylformylglycinamidine Synthase | ATP + N2-Formyl-N1-(5-phospho-D-ribosyl)glycinamide + L-glutamine + H2O -> ADP + 2-(Formamido)-N1-(5-phospho-D-ribosyl)acetamidine + L-glutamate + H+ + phosphate | cytosol | 6.3.5.3 | 931450.3.1336_7.peg or 931450.3.1337_6.peg or 931450.3.1338_5.peg | -
phosphoribosylaminoimidazole synthase | ATP + 2-(Formamido)-N1-(5-phospho-D-ribosyl)acetamidine -> ADP + 5-amino-1-(5-phospho-D-ribosyl)imidazole + 2 H+ + phosphate | cytosol | 6.3.3.1 | 931450.3.1340_8.peg | -
Phosphoribosylaminoimidazole carboxylase | 5-amino-1-(5-phospho-D-ribosyl)imidazole + ATP + Bicarbonate -> 5-amino-1-(5-phospho-D-ribosyl)imidazole-4-carboxylate + ADP + H+ + phosphate | cytosol | 4.1.1.21 | 931450.3.1334_9.peg | -
phosphoribosylaminoimidazolesuccinocarboxamide synthase | 5-amino-1-(5-phospho-D-ribosyl)imidazole-4-carboxylate + L-aspartate + ATP -> (S)-2-[5-Amino-1-(5-phospho-D-ribosyl)imidazole-4-carboxamido]succinate + ADP + H+ + phosphate | cytosol | 6.3.2.6 | 931450.3.1335_10.peg | -

Subsystem: Purine synthesis